Xylene degradation in Nocardia brasiliensis ATCC 700358
Subsystem of Path2Models BMID000000142082, a genome-scale metabolic model of Nocardia brasiliensis ATCC 700358. It holds 8 reactions and 5 genes.
The model assigns no subsystems; reactions are grouped by the KEGG pathway of their KEGG reaction, so a group may be only a fragment of its pathway. Arrows are two-way because the pipeline did not curate directions.

1. acetaldehyde:NAD+ oxidoreductase (CoA-acetylating), EC 1.2.1.10
   H(+) + NADH(2-) + acetyl-CoA(4-) <=> CoA + acetaldehyde + NAD(+)  (intracellular)
   Genes: O3I_002625
   KEGG R00228

2. 4-hydroxy-2-oxopentanoate pyruvate-lyase (acetaldehyde-forming), EC 4.1.3.39
   pyruvate + acetaldehyde <=> 4-hydroxy-2-oxopentanoate  (intracellular)
   Genes: O3I_002630
   KEGG R00750

3. 4-Methylbenzyl alcohol:NAD+ oxidoreductase, EC 1.1.1.90
   H(+) + NADH(2-) + p-tolualdehyde <=> 4-methylbenzyl alcohol + NAD(+)  (intracellular)
   Genes: O3I_010220
   KEGG R05282

4. R05347, EC 1.1.1.90
   H(+) + NADH(2-) + m-tolualdehyde <=> 3-methylbenzyl alcohol + NAD(+)  (intracellular)
   Genes: O3I_010220
   KEGG R05347

5. R05348, EC 1.1.1.90
   H(+) + NADH(2-) + o-tolualdehyde <=> 2-Methylbenzyl alcohol + NAD(+)  (intracellular)
   Genes: O3I_010220
   KEGG R05348

6. R05247, EC 1.13.11.-, 1.14.12.-
   H(+) + NADH(2-) + dioxygen + p-cumate <=> cis-5,6-dihydroxy-4-isopropylcyclohexa-1,3-dienecarboxylate + NAD(+)  (intracellular)
   Genes: O3I_018390
   KEGG R05247

7. R05298, EC 4.1.3.-, 4.1.3.39
   pyruvate + propanal <=> 4-hydroxy-2-oxohexanoate  (intracellular)
   Genes: O3I_002630
   KEGG R05298

8. 2-Hydroxy-5-methyl-cis,cis-muconate 2-Oxo-5-methyl-cis-muconate isomerase, EC 5.3.2.-
   2-Hydroxy-5-methyl-cis,cis-muconate <=> 5-methyl-2-oxo-3-hexene-1,6-dioate  (intracellular)
   Genes: O3I_029710
   KEGG R05389